Reactions with no subsystem in Staphylococcus cohnii
Subsystem of 29382.24 (emmamglass/PATHGENN), a genome-scale metabolic model of Staphylococcus cohnii. It holds 99 reactions and 124 genes.
Gene identifiers with a prefix, such as spsy:AZE41_19100, appear to be sequence matches in KEGG and can belong to other species.

1. D-glucitol:NADP+ oxidoreductase, EC 1.1.1.289
   Sorbitol + NADP <-> L-Sorbose + NADPH + H+  (cytosol)
   Genes: spsy:AZE41_19100

2. Malate Oxidase, EC 1.1.3.3
   O2 + L-Malate -> H2O2 + Oxaloacetate  (cytosol)
   Genes: snl:BJD96_03015 or snl:BJD96_00905

3. Methanol Hydrogen Peroxide Oxidoreductase, EC 1.11.1.21, 1.11.1.6, 1.11.1.7
   Methanol + H2O2 -> Formaldehyde + 2 H2O  (cytosol)
   Genes: ssch:LH95_00335 or rsa:RSal33209_0845 or skl:C7J89_02670 or scoh:BZ166_11670

4. rxn03282, EC 1.1.1.1
   5beta-Cholestane-3alpha,7alpha,26-triol + NAD <-> 3alpha,7alpha-Dihydroxy-5beta-cholestan-26-al + NADH + H+  (cytosol)
   Genes: sca:SCA_2372 or bcr:BCAH187_A3528 or reh:H16_B1699 or reh:H16_B0517 or efi:OG1RF_10106 or btw:BF38_4662

5. 3alpha,7alpha-Dihydroxy-5beta-cholestan-26-al:NAD+ oxidoreductase, EC 1.2.1.3
   H2O + NAD + 3alpha,7alpha-Dihydroxy-5beta-cholestan-26-al <-> 3alpha,7alpha-Dihydroxy-5beta-cholestanate + NADH + 2 H+  (cytosol)
   Genes: scoh:BZ166_05475 or scoh:BZ166_08815 or scoh:BZ166_08295 or sld:T261_0279

6. menaquinol:O2 oxidoreductase (H+-transporting), EC 1.10.3.12
   2 Menaquinol + O2 <-> 2 mql7 + 2 H2O  (cytosol)
   Genes: snl:BJD96_00360 or scoh:BZ166_00570 or snl:BJD96_09620 or scoh:BZ166_00585

7. Pled, EC 2.7.7.65
   2 GTP <-> cdiGMP + 2 PPi + 2 H+  (cytosol)
   Genes: geb:GM18_3068 or gba:J421_2715 or hmr:Hipma_0333 or dma:DMR_39180 or mfz:AOB57_012800 or mzi:HWN40_09105

8. glutathione-disulfide reductase, EC 1.8.1.7
   NADH + H+ + Oxidized glutathione <-> NAD + 2 GSH  (cytosol)
   Genes: llm:llmg_2331 or suw:SATW20_00550

9. 3'(2'),5'-BISPHOSPHATE-NUCLEOTIDASE-RXN, EC 3.1.3.7
   H2O + Adenosine 3-5-bisphosphate -> Phosphate + AMP  (cytosol)
   Genes: dal:Dalk_2742 or scoh:BZ166_09890 or kst:KSMBR1_2007

10. Cyanoglycoside glucohydrolase, EC 3.2.1.21
   Cyanoglycoside + H2O <-> Cyanohydrin + D-Glucose  (cytosol)
   Genes: noa:BKM31_32915

11. B-Galactosidase, EC 3.2.1.108, 3.2.1.23
   Galactose + D-Glucose -> LACT + H2O  (cytosol)
   Genes: scoh:BZ166_05170 or mbas:ALGA_0699

12. dTDPglucose 4-epimerase, EC 5.1.3.2
   dTDPglucose <-> dTDP-galactose  (cytosol)
   Genes: scoh:BZ166_07585 or puv:PUV_23990 or snl:BJD96_12245 or lgt:E4T54_06455

13. Glucose 6-Phosphate Dehydrogenase (G6P-A), EC 1.1.1.49
   NADP + 6-O-phosphonato-alpha-D-glucopyranose <-> NADPH + H+ + 6-phospho-D-glucono-1-5-lactone  (cytosol)
   Genes: swa:A284_12332 or scoh:BZ166_10840

14. 2-dehydro-L-idonate:NADP+ 5-oxidoreductase, EC 1.1.1.274
   2-Dehydro-D-galactonate + NADP <-> 2,5-diketo-D-gluconate + NADPH + H+  (cytosol)
   Genes: stsi:A4E84_33675 or wjo:FOL01_1616 or six:BSY16_3316 or sfq:C7J90_09690

15. precorrin-6Y C5,15-methyltransferase (decarboxylating), EC 2.1.1.132
   Cobalt-precorrin 6B + 2 S-Adenosyl-L-methionine <-> Cobalt-precorrin 8 + CO2 + 2 S-Adenosyl-homocysteine + H+  (cytosol)
   Genes: mvu:Metvu_1478 or cpe:CPE1224 or mig:Metig_1024

16. 2-Propyn-1-al:NAD+ oxidoreductase, EC 1.2.1.3
   2-Propyn-1-al + H2O + NAD <-> Propynoate + NADH + 2 H+  (cytosol)
   Genes: scoh:BZ166_05475 or scoh:BZ166_08815 or scoh:BZ166_08295 or sld:T261_0279

17. NADH:(quinone-acceptor) oxidoreductase, EC 1.6.5.2
   Vitamin K + NADH + H+ <-> Reduced Vitamin K + NAD  (cytosol)
   Genes: swa:A284_12342 or pdh:B9T62_06150 or aay:WYH_02791

18. O3-Acetyl-L-serine acetate-lyase (adding hydrogen sulfide), EC 2.5.1.47, 2.5.1.49
   H2S2O3 + O-Acetyl-L-serine + trdrd <-> Acetate + H+ + Sulfite + L-Cysteine + trdox  (cytosol)
   Genes: gfe:Gferi_06120 or scoh:BZ166_03230 or scoh:BZ166_05905

19. acetate:[acyl-carrier-protein] ligase (AMP-forming), EC 6.2.1.35
   ATP + Acetate + ACP -> PPi + AMP + H+ + Acetyl-ACP  (cytosol)

20. Hydrogen Sulfide Nadp Oxidoreductase
   3 H2O + NADP + H2S <-> NADPH + 5 H+ + Sulfite  (cytosol)
   Genes: snl:BJD96_13525 or snl:BJD96_13520 or scoh:BZ166_04265

21. O-Succinylhomoserine (Thiol)-Lyase, EC 2.5.1.48
   L-Cysteine + O-Succinyl-L-homoserine -> Cystathionine + Succinate + H+  (cytosol)
   Genes: snl:BJD96_13625

22. Protein biosynthesis
   0.5 L-Alanine + 0.25 L-Arginine + 0.5 L-Asparagine + 0.5 L-Aspartate + 0.05 L-Cysteine + 0.25 L-Glutamine + 0.5 L-Glutamate + 0.5 Glycine + 0.05 L-Histidine + 0.5 L-Isoleucine + 0.5 L-Leucine + 0.5 L-Lysine + 0.25 L-Methionine + 0.5 L-Phenylalanine + 0.25 L-Proline + 0.5 L-Serine + 0.5 L-Threonine + 0.05 L-Tryptophan + 0.25 L-Tyrosine + 0.5 L-Valine + H2O + 20 ATP -> Protein biosynthesis + 20 ADP + 20 Phosphate  (cytosol)

23. Biomass Reaction
   0.4 Protein biosynthesis + 0.15 RNA transcription + 0.05 DNA replication + 0.05 Lipid + 0.2 Cell Wall polymer + 0.2 Cofactor Pool + 20 H2O + 20 ATP -> Biomass + 20 ADP + 20 Phosphate  (cytosol)

24. thiazole phosphate synthesis (ribose 5-phosphate), yeast-specifc
   Glycine + H+ + L-Cysteine + ribose-5-phosphate + O-Acetyl-L-homoserine -> 3 H2O + CO2 + NH3 + Pyruvate + Acetate + GABA + 4-Methyl-5--2-phosphoethyl-thiazole  (cytosol)

25. (S)-2-Acetolactate pyruvate-lyase (carboxylating), EC 2.2.1.6
   2-Hydroxyethyl-ThPP + Pyruvate <-> TPP + (2S)-2-hydroxy-2-methyl-3-oxobutanoate  (cytosol)
   Genes: snl:BJD96_04575 or scoh:BZ166_08615

26. (S)-2-Aceto-2-hydroxybutanoate pyruvate-lyase (carboxylating), EC 2.2.1.6
   2-Oxobutyrate + 2-Hydroxyethyl-ThPP <-> TPP + 2-Aceto-2-hydroxybutanoate  (cytosol)
   Genes: snl:BJD96_04575 or scoh:BZ166_08615

27. 2-Acetolactate pyruvate-lyase (carboxylating), EC 2.2.1.6
   Pyruvate + 2-Hydroxyethyl-ThPP <-> TPP + ALCTT  (cytosol)
   Genes: snl:BJD96_04575 or scoh:BZ166_08615

28. PYRUVATEDECARB-RXN, EC 1.2.4.1
   Lipoamide + Pyruvate + H+ -> S-Acetyldihydrolipoamide + CO2  (cytosol)
   Genes: scoh:BZ166_00415 or scoh:BZ166_00410

29. ATP:adenylylsulfate 3'-phosphotransferase, EC 2.7.1.25
   ATP + Adenylylselenate <-> 3'-Phosphoadenylylselenate + ADP + H+  (cytosol)
   Genes: gur:Gura_3828 or bvl:BF3285c1_0489 or pmob:HG718_01310 or bju:BJ6T_83700 or ahu:A6A40_03165 or scoh:BZ166_04160

30. (5-L-Glutamyl)-Peptide:Se-Methylselenocysteine 5-Glutamyltransferase, EC 2.3.2.2
   Se-Methylselenocysteine + (5-L-Glutamyl)-peptide <-> 5-L-Glutamyl-Se-methylselenocysteine + Peptide  (cytosol)
   Genes: ssp:SSP0352

31. gamma-glutamyltranspeptidase family protein, EC 2.3.2.2
   Leukotriene C4 + H2O <-> LTD4 + 2-Aminoglutaric acid  (cytosol)
   Genes: ssp:SSP0352

32. Gamma Glutamyl Beta Aminopropiononitrile Amidohydrolase
   2-Aminoglutaric acid + H+ + L-3-Cyanoalanine -> gamma-Glutamyl-3-aminopropiononitrile + H2O + CO2  (cytosol)
   Genes: ssp:SSP0352

33. Cytochrome C Oxidase, EC 1.7.2.1, 1.9.3.1
   4 Cytochrome c2+ + O2 + 4 H+ <-> 4 Cytochrome c3+ + 2 H2O  (cytosol)
   Genes: dex:HWD60_17585

34. Purine-Nucleoside:Phosphate Ribosyltransferase, EC 2.4.2.1
   Purine + Ribose 1-phosphate -> Nebularine + Phosphate  (cytosol)
   Genes: scoh:BZ166_08205

35. Aconitate Hydratase, Glyoxysome, EC 4.2.1.3
   Citrate <-> Isocitrate  (cytosol)
   Genes: scoh:BZ166_11585

36. 4-(phosphonooxy)threonine:NAD oxidoreductase, EC 1.1.1.262
   NAD + 4-(Phosphonooxy)-threonine -> NADH + CO2 + 3-Amino-2-oxopropyl phosphate  (cytosol)
   Genes: dol:Dole_0633 or rhj:HZY79_12550

37. Acylphosphatase, EC 3.6.1.7
   1,3-Bisphospho-D-glycerate + H2O -> Phosphate + H+ + 3-Phosphoglycerate  (cytosol)
   Genes: scoh:BZ166_11310

38. R05617_c
   14 Farnesylfarnesylgeraniol + 37 1-4-Dihydroxy-2-naphthoate <-> 47 2dmmq7 + 27 CO2 + 14 PPi + 135 H+  (cytosol)
   Genes: scoh:BZ166_00670

39. CTP:tRNA cytidylyltransferase, EC 2.7.7.72
   tRNA with a 3' cytidine + CTP <-> tRNA with a 3' CC + PPi + H+  (cytosol)
   Genes: snl:BJD96_07005 or dak:DaAHT2_2074 or cni:Calni_0967

40. ATP:tRNA adenylyltransferase, EC 2.7.7.72
   tRNA with a 3' CC + ATP <-> tRNA with a 3' CCA end + PPi + H+  (cytosol)
   Genes: snl:BJD96_07005 or dak:DaAHT2_2074 or cni:Calni_0967

41. GDP-mannose:D-Glc-beta-(1->4)-Glc-alpha-1-diphospho-ditrans,octacis-undecaprenol 3-alpha-mannosyltransferase, EC 2.4.1.252
   D-Glc-beta-(1->4)-Glc-alpha-1-diphospho-ditrans,octacis-undecaprenol + GDP-mannose <-> D-Man-alpha-(1->3)-D-Glc-beta-(1->4)-D-Glc-alpha-1-diphospho-ditrans,octacis-undecaprenol + GDP  (cytosol)
   Genes: fes:HER31_17020

42. N-Acetylmuramoyl-Ala amidohydrolase, EC 3.5.1.28
   N-Acetylmuramoyl-Ala + H2O <-> N-Acetyl-D-muramoate + L-Alanine  (cytosol)
   Genes: scoh:BZ166_07020 or cdj:BFC22_03470 or scap:AYP1020_2122 or tpz:Tph_c18470 or scoh:BZ166_03875 or bcy:Bcer98_3449 or scoh:BZ166_10235 or lmo:lmo2558

43. Udp Glucose Nad 6 Oxidoreductase
   H2O + NAD + UDP-glucose -> UDPglucuronate + NADH + 4 H+  (cytosol)
   Genes: slu:KE3_0790

44. N-acyl-L-homoserine-lactone lactonohydrolase, EC 3.1.1.81
   N-Acyl-L-homoserine lactone + H2O <-> N-Acyl-L-homoserine + H+  (cytosol)
   Genes: ckl:CKL_2599 or sca:SCA_2373

45. UDP-N-acetyl-D-glucosamine:protein-O-beta-N-acetyl-D-glucosaminyl transferase, EC 2.4.1.255
   [Protein]-L-serine + UDP-N-acetylglucosamine <-> [Protein]-3-O-(N-acetyl-D-glucosaminyl)-L-serine + UDP  (cytosol)
   Genes: hjo:AY555_11185 or cyc:PCC7424_2942

46. Dihydrolipoyllysine-Residue (2-Methylpropanoyl)Transferase, Isovaleryl-Coa Forming, EC 2.3.1.168
   S-(3-Methylbutanoyl)-dihydrolipoamide + CoA <-> Isovaleryl-CoA + Dihydrolipoamide  (cytosol)
   Genes: snl:BJD96_06775

47. Dihydrolipoamide Dehydrogenase, EC 1.8.1.4
   Dihydrolipoamide + NAD <-> NADH + H+ + Lipoamide  (cytosol)
   Genes: snl:BJD96_06760 or tte:TTE1674 or scoh:BZ166_00400 or grc:GI584_10235 or pin:Ping_2779

48. 3-Methyl-2-Oxobutanoate:Lipoamide Oxidoreductase(Decarboxylating And Acceptor-2-Methylpropanoylating), EC 1.2.4.4
   H+ + 3-Methyl-2-oxobutanoate + Lipoamide -> CO2 + S-(2-Methylpropionyl)-dihydrolipoamide  (cytosol)
   Genes: snl:BJD96_06770 or sta:STHERM_c19760 or snl:BJD96_06765

49. 2-oxoisovalerate dehydrogenase, putative / 3-methyl-2-oxobutanoate dehydrogenase, putative / branched-chain alpha-keto acid dehydrogenase E1 alpha subunit, putative, EC 1.2.4.4
   2-Oxo-3-methylvalerate + H+ + Lipoamide <-> CO2 + S-(2-Methylbutanoyl)-dihydrolipoamide  (cytosol)
   Genes: snl:BJD96_06770 or sta:STHERM_c19760 or snl:BJD96_06765

50. Dihydrolipoyllysine-Residue (2-Methylpropanoyl)Transferase, 2-Methylbutanoyl-Coa Forming, EC 2.3.1.168
   S-(2-Methylbutanoyl)-dihydrolipoamide + CoA <-> 2-Methylbutyryl-CoA + Dihydrolipoamide  (cytosol)
   Genes: snl:BJD96_06775

51. 1.3.1.10-RXN, EC 1.3.1.104, 1.3.1.39
   Acyl-[acyl-carrier protein] + NADP <-> trans-2,3-Dehydroacyl-[acyl-carrier protein] + NADPH + H+  (cytosol)
   Genes: scoh:BZ166_00790

52. ATP:N-acetyl-D-glucosamine 1-phosphotransferase, EC 2.7.1.162
   ATP + N-Acetyl-beta-D-glucosamine <-> 2-acetamido-2-deoxy-1-O-phosphonato-alpha-D-glucopyranose + ADP + H+  (cytosol)
   Genes: pmz:HMPREF0659_A5818 or metg:HT051_00430

53. [enzyme]-S-sulfanylcysteine:tRNA-uridine sulfurtransferase(ATP-hydrolysing), EC 2.8.1.4
   tRNA uridine + C15812 + ATP <-> tRNA containing s2U + C15811 + PPi + AMP  (cytosol)
   Genes: scoh:BZ166_10295

54. R05659
   2-Inosose -> D-2,3-Diketo 4-deoxy-epi-inositol + H2O  (cytosol)
   Genes: grc:GI584_06350

55. acetyl-CoA:phosphinothricin N-acetyltransferase, EC 2.3.1.183
   L-2-Amino-4-(hydroxymethylphosphinyl)butanoate + Acetyl-CoA <-> N-Acetylphinothricin + CoA + H+  (cytosol)
   Genes: gho:AL542_16205

56. 4-Carboxy-4-hydroxy-2-oxoadipate hydro-lyase, EC 4.2.1.80
   4-Carboxy-4-hydroxy-2-oxoadipate <-> 4-Carboxy-2-oxo-3-hexenedioate + H2O  (cytosol)
   Genes: ebw:BWG_0239

57. tRNA-guanine:queuine tRNA-ribosyltransferase, EC 2.4.2.29
   Base Q + tRNA guanine <-> tRNA queuine + Guanine  (cytosol)
   Genes: snl:BJD96_06175 or psf:PSE_3210

58. Monocarboxylic acid amide amidohydrolase, EC 3.5.1.4
   Monocarboxylic acid amide + H2O <-> NH3 + Carboxylic acid  (cytosol)
   Genes: vei:Veis_0353 or lagg:B0E33_10030

59. Atp:L-Selenomethione S-Adenosyltransferase, EC 2.5.1.6
   H2O + ATP + Selenomethionine <-> Se-Adenosylselenomethionine + Phosphate + PPi + H+  (cytosol)
   Genes: scoh:BZ166_09485

60. Glycodeoxycholate amidohydrolase, EC 3.5.1.24
   Glycodeoxycholate + H2O <-> Deoxycholate + Glycine  (cytosol)
   Genes: cbb:CLD_2374

61. Taurodeoxycholate amidohydrolase, EC 3.5.1.24
   Taurodeoxycholate + H2O <-> Taurine + Deoxycholate  (cytosol)
   Genes: cbb:CLD_2374

62. 2-oxoglutarate synthase, EC 1.2.7.3
   CO2 + H+ + Succinyl-CoA + Reducedferredoxin <-> CoA + 2-Oxoglutarate + Oxidizedferredoxin  (cytosol)
   Genes: snl:BJD96_08205 or scoh:BZ166_11860

63. Histidinol dehydrogenase, EC 1.1.1.23
   H2O + 2 NAD + L-Histidinol <-> 2 NADH + 3 H+ + L-Histidine  (cytosol)
   Genes: snl:BJD96_02515

64. Protein N6 Octanoyl Lysine Sulfur Sulfurtransferase
   2 S + Protein N6-(octanoyl)lysine + S-Adenosyl-L-methionine <-> L-Methionine + H+ + 5'-Deoxyadenosine + Protein N6-(lipoyl)lysine  (cytosol)
   Genes: snl:BJD96_10235

65. Fructokinase, EC 2.7.1.1, 2.7.1.4
   ATP + D-Fructose <-> ADP + H+ + D-fructose-6-phosphate  (cytosol)
   Genes: scoh:BZ166_08685

66. L-Aspartate:ammonia ligase (ADP-forming), EC 6.3.1.4
   ATP + NH3 + L-Aspartate -> L-Asparagine + ADP + Phosphate + H+  (cytosol)

67. nitric oxide, NADPH2:oxygen oxidoreductase, EC 1.14.12.17
   NADPH + 2 O2 + 2 NO -> 2 Nitrate + NADP + H+  (cytosol)

68. ubiquinol:O2 oxidoreductase, EC 1.10.3.10, 1.10.3.11
   O2 + 2 QH2 -> 2 H2O + 2 Q  (cytosol)

69. Peptidoglycan synthesis
   Undecaprenyl-diphospho-N-acetylmuramoyl-(N-acetylglucosamine)-L-alanyl-gamma-D-glutamyl-L-lysyl-D-alanyl-D-alanine + Undecaprenyl-diphospho-N-acetylmuramoyl--N-acetylglucosamine-L-ala-D-glu-meso-2-6-diaminopimeloyl-D-ala-D-ala + 4 ATP + H2O -> generic peptidoglycan (mass) + Bactoprenyl diphosphate + 0.5 D-Alanine + 4 ADP + 4 Phosphate  (cytosol)

70. Gram positive cell wall biosynthesis
   0.05 Teichoic acid + 1.5 generic peptidoglycan (mass) -> Cell Wall polymer  (cytosol)

71. DNA replication
   dATP + 0.5 dCTP + TTP + 0.5 dGTP + 4 ATP + H2O -> DNA replication + 4 ADP + 4 Phosphate + PPi  (cytosol)

72. Glycerol-3-Phosphate: Acyl-Coa Acyltransferase (16:0), EC 2.3.1.15
   H+ + Glycerol-3-phosphate + Palmitoyl-CoA -> CoA + 1-hexadecanoyl-sn-glycerol 3-phosphate  (cytosol)

73. palmitoyl-1-acylglycerol-3-phosphate O-acyltransferase, EC 2.3.1.51
   1-hexadecanoyl-sn-glycerol 3-phosphate + Palmitoyl-CoA -> CoA + 1,2-dihexadecanoyl-sn-glycerol 3-phosphate  (cytosol)

74. CDP-diacylglycerol synthetase (n-C16:0), EC 2.7.7.41
   1,2-dihexadecanoyl-sn-glycerol 3-phosphate + CTP -> CDP-1,2-dihexadecanoylglycerol + PPi + H+  (cytosol)

75. Phosphatidylglycerol synthase (n-C16:0), EC 2.7.8.5
   Glycerol-3-phosphate + CDP-1,2-dihexadecanoylglycerol -> CMP + Phosphatidylglycerophosphate dihexadecanoyl  (cytosol)

76. Lipid composition
   0.005 Phosphatidylglycerophosphate dihexadecanoyl + 0.005 Diglucosyl-1,2 dipalmitoylglycerol + 0.005 Diglucosyl-1,2 dimyristoylglycerol + 0.005 Monoglucosyl-1,2 dipalmitoylglycerol + 0.005 Monoglucosyl-1,2 dimyristoylglycerol + 0.005 Phosphatidylglycerophosphate ditetradecanoyl + 0.005 Phosphatidylglycerol dioctadecanoyl -> Lipid  (cytosol)

77. Phosphatidate phosphatase (n-C16:0), EC 3.1.3.4
   H2O + 1,2-dihexadecanoyl-sn-glycerol 3-phosphate -> Phosphate + H+ + 1,2-Diacyl-sn-glycerol dihexadecanoyl  (cytosol)

78. palmitoyl-UDP-glucosyltransferase (monoglucosyl)
   1,2-Diacyl-sn-glycerol dihexadecanoyl + UDP-glucose -> UDP + Monoglucosyl-1,2 dipalmitoylglycerol  (cytosol)

79. palmitoyl-UDP-glucosyltransferase (diglucosyl)
   UDP-glucose + Monoglucosyl-1,2 dipalmitoylglycerol -> UDP + Diglucosyl-1,2 dipalmitoylglycerol  (cytosol)

80. RNA transcription
   0.5 CTP + 0.5 UTP + 2 ATP + 0.5 GTP + H2O -> RNA transcription + 2 ADP + 2 Phosphate + PPi  (cytosol)

81. 4-amino-2-methyl-5-phosphomethylpyrimidine synthetase
   H2O + NAD + AIR -> NADH + 2 Formate + 3 H+ + 4-Amino-5-phosphomethyl-2-methylpyrimidine  (cytosol)

82. Cofactor Pool
   0.005 Mn2+ + 0.005 Mg + 0.005 BIOT + 0.005 PAN + 0.005 Pyridoxol + 0.005 Folate + 0.005 Nicotinamide + 0.005 ABEE + 0.005 Riboflavin + 0.005 Thiamin + 0.005 Co2+ + 0.005 Na+ + 0.005 Ca2+ + 0.005 Fe2+ + 0.005 K+ + 0.005 Cl- + 0.005 Acetyl-CoA + 0.0005 CoA + 0.0005 FAD + 0.005 NAD + 0.005 NADH + 0.005 NADP + 0.005 NADPH + 0.005 ATP + 0.005 ADP + 0.5 Phosphate + 0.005 PPi + 0.005 GTP + 0.005 GDP -> Cofactor Pool  (cytosol)

83. Fatty Acid Biosynthesis (N-C18:0)
   16 NADPH + 15 H+ + Acetoacetyl-ACP + 7 Malonyl-acyl-carrierprotein- -> 8 H2O + 16 NADP + 7 CO2 + 7 ACP + Octadecanoyl-ACP  (cytosol)

84. 1-octadecanoyl-sn-glycerol 3-phosphate O-acyltransferase (n-C18:0), EC 2.3.1.51
   1-octadecanoyl-sn-glycerol 3-phosphate + Octadecanoyl-ACP + 2 H+ -> 1,2-dioctadecanoyl-sn-glycerol 3-phosphate + ACP  (cytosol)

85. CDP-diacylglycerol synthetase (n-C18:0), EC 2.7.7.41
   1,2-dioctadecanoyl-sn-glycerol 3-phosphate + CTP -> CDP-1,2-dioctadecanoylglycerol + PPi + H+  (cytosol)

86. Phosphatidylglycerol synthase (n-C18:0), EC 2.7.8.5
   Glycerol-3-phosphate + CDP-1,2-dioctadecanoylglycerol -> CMP + Phosphatidylglycerophosphate dioctadecanoyl  (cytosol)

87. phosphatidylglycerol phosphate phosphatase (n-C18:0), EC 3.1.3.27
   Phosphatidylglycerophosphate dioctadecanoyl + H2O -> Phosphatidylglycerol dioctadecanoyl + Phosphate + H+  (cytosol)

88. glycerol-3-phosphate acyltransferase (C18:0), EC 2.3.1.15
   H+ + Glycerol-3-phosphate + Octadecanoyl-ACP -> ACP + 1-octadecanoyl-sn-glycerol 3-phosphate  (cytosol)

89. glycerol-3-phosphate acyltransferase (C14:0), EC 2.3.1.15
   Glycerol-3-phosphate + Myristoyl-ACP -> ACP + 1-tetradecanoyl-sn-glycerol 3-phosphate  (cytosol)

90. 1-tetradecanoyl-sn-glycerol 3-phosphate O-acyltransferase (n-C14:0), EC 2.3.1.51
   1-tetradecanoyl-sn-glycerol 3-phosphate + H+ + Myristoyl-ACP -> 1,2-ditetradecanoyl-sn-glycerol 3-phosphate + ACP  (cytosol)

91. CDP-diacylglycerol synthetase (n-C14:0), EC 2.7.7.41
   1,2-ditetradecanoyl-sn-glycerol 3-phosphate + CTP -> CDP-1,2-ditetradecanoylglycerol + PPi + H+  (cytosol)

92. Phosphatidylglycerol synthase (n-C14:0), EC 2.7.8.5
   Glycerol-3-phosphate + CDP-1,2-ditetradecanoylglycerol -> Phosphatidylglycerophosphate ditetradecanoyl + CMP  (cytosol)

93. Phosphatidate phosphatase (n-C14:0), EC 3.1.3.4
   H2O + 1,2-ditetradecanoyl-sn-glycerol 3-phosphate -> 1,2-Diacyl-sn-glycerol ditetradecanoyl + Phosphate + H+  (cytosol)

94. myristoyl-UDP-glucosyltransferase (monoglucosyl)
   UDP-glucose + 1,2-Diacyl-sn-glycerol ditetradecanoyl -> UDP + Monoglucosyl-1,2 dimyristoylglycerol  (cytosol)

95. myristoyl-UDP-glucosyltransferase (diglucosyl)
   UDP-glucose + Monoglucosyl-1,2 dimyristoylglycerol -> UDP + Diglucosyl-1,2 dimyristoylglycerol  (cytosol)

96. Teichoic acid biosynthesis
   N-Acetyl-beta-D-mannosaminyl-1,4-N-acetyl-D- glucosaminyldiphosphoundecaprenol + CDPglycerol -> CMP + Teichoic acid  (cytosol)

97. Acetyl-Coa Carboxylase (Biotin-Dependent), EC 6.4.1.2
   Carboxybiotin-carboxyl-carrier protein + Acetyl-CoA <-> Holo-[carboxylase] + Malonyl-CoA  (cytosol)
   Genes: scoh:BZ166_09910 or scoh:BZ166_09905

98. B-Ketoacyl Synthetase (Palmitate, N-C16:0)
   14 NADPH + Acetyl-CoA + 20 H+ + 7 Malonyl-CoA -> 6 H2O + 14 NADP + 8 CoA + 7 CO2 + Palmitate  (cytosol)

99. biotin carboxylase, EC 6.3.4.14
   ATP + H2CO3 + Holo-[carboxylase] <-> ADP + Phosphate + H+ + Carboxybiotin-carboxyl-carrier protein  (cytosol)
   Genes: scoh:BZ166_10745 or snl:BJD96_06340